Nitrogen metabolism in Limosilactobacillus reuteri CF48-3A
Subsystem of Lactobacillus_reuteri_CF48_3A_ (opencobra/cobratoolbox), a genome-scale metabolic model of Limosilactobacillus reuteri CF48-3A. It holds 3 reactions and 5 genes.

reaction | equation | compartment | EC | gene rule | PMID
carbamate hydro-lyase | Carbamate + 2 H+ <=> CO2 + Ammonium | cytosol | - | - | -
Nitrate reductase (Ubiquinol-8) | 2 H+ [cytosol] + Nitrate [cytosol] + Ubiquinol-8 [cytosol] => H2O [cytosol] + 2 H+ [extracellular space] + Nitrite [cytosol] + Ubiquinone-8 [cytosol] | several | - | 525341.3.peg.1456 and 525341.3.peg.1457 and 525341.3.peg.1458 and 525341.3.peg.1459 and 525341.3.peg.1460 | -
Nitrate reductase (Menaquinol-8) | 2 H+ [cytosol] + Menaquinol 8 [cytosol] + Nitrate [cytosol] => H2O [cytosol] + 2 H+ [extracellular space] + Menaquinone 8 [cytosol] + Nitrite [cytosol] | several | - | 525341.3.peg.1456 and 525341.3.peg.1457 and 525341.3.peg.1458 and 525341.3.peg.1459 and 525341.3.peg.1460 | -

Genes: 525341.3.peg.1456, 525341.3.peg.1457, 525341.3.peg.1458, 525341.3.peg.1459, 525341.3.peg.1460